Pyrimidine metabolism in Halomicrobium mukohataei (strain ATCC 700874 / DSM 12286 / JCM 9738 / NCIMB 13541)
Subsystem of Path2Models BMID000000141790, a genome-scale metabolic model of Halomicrobium mukohataei (strain ATCC 700874 / DSM 12286 / JCM 9738 / NCIMB 13541). It holds 61 reactions and 79 genes.
The model assigns no subsystems; reactions are grouped by the KEGG pathway of their KEGG reaction, so a group may be only a fragment of its pathway. Arrows are two-way because the pipeline did not curate directions.

1. ATP:UMP phosphotransferase, EC 2.7.4.14, 2.7.4.22, 2.7.4.25, 2.7.4.4
   UDP + ADP <-> ATP + UMP(2-)  (intracellular)
   Genes: pyrH [Hmuk_1294] or cmk [Hmuk_1734] or MetaCyc_GCKD_1318_MONOMER or MetaCyc_GCKD_2657_MONOMER or MetaCyc_GCKD_1762_MONOMER

2. UMP:diphosphate phospho-alpha-D-ribosyltransferase, EC 2.4.2.9
   uracil + 5-phosphoribosyl diphosphate <-> diphosphate(3-) + UMP(2-)  (intracellular)
   Genes: upp [Hmuk_0877] or MetaCyc_GCKD_896_MONOMER

3. Orotidine-5'-phosphate:diphosphate phospho-alpha-D-ribosyl-transferase, EC 2.4.2.10
   orotate + 5-phosphoribosyl diphosphate <-> diphosphate(3-) + orotidine 5'-phosphate(3-)  (intracellular)
   Genes: pyrE [Hmuk_0849] or gfcR [Hmuk_2261] or MetaCyc_GCKD_868_MONOMER

4. orotidine-5'-phosphate carboxy-lyase (UMP-forming), EC 4.1.1.23
   H(+) + orotidine 5'-phosphate(3-) <-> CO(2) + UMP(2-)  (intracellular)
   Genes: pyrF [Hmuk_1801] or MetaCyc_GCKD_1831_MONOMER

5. ATP:uridine 5'-phosphotransferase, EC 2.7.1.48
   H(+) + ADP + UMP(2-) <-> uridine + ATP  (intracellular)
   Genes: udk [Hmuk_1330] or MetaCyc_GCKD_1354_MONOMER

6. UTP:uridine 5'-phosphotransferase, EC 2.7.1.48
   2 H(+) + UDP + UMP(2-) <-> UTP (3-) + uridine  (intracellular)
   Genes: udk [Hmuk_1330]

7. GTP:uridine 5'-phosphotransferase, EC 2.7.1.48
   H(+) + uridine + GTP <-> H(+) + GDP(2-) + UMP(2-)  (intracellular)
   Genes: udk [Hmuk_1330] or MetaCyc_GCKD_1354_MONOMER

8. GTP:cytidine 5'-phosphotransferase, EC 2.7.1.-, 2.7.1.48
   H(+) + cytidine + GTP <-> H(+) + GDP(2-) + CMP  (intracellular)
   Genes: udk [Hmuk_1330]

9. ITP:uridine 5'-phosphotransferase, EC 2.7.1.48
   2 H(+) + UMP(2-) + IDP <-> uridine + ITP(3-)  (intracellular)
   Genes: udk [Hmuk_1330]

10. ITP:cytidine 5'-phosphotransferase, EC 2.7.1.48
   2 H(+) + CMP + IDP <-> cytidine + ITP(3-)  (intracellular)
   Genes: udk [Hmuk_1330]

11. ATP:cytidine 5'-phosphotransferase, EC 2.7.1.-, 2.7.1.48, 2.7.1.76
   H(+) + CMP + ADP <-> ATP + cytidine  (intracellular)
   Genes: udk [Hmuk_1330]

12. UTP:cytidine 5'-phosphotransferase, EC 2.7.1.48
   2 H(+) + UDP + CMP <-> UTP (3-) + cytidine  (intracellular)
   Genes: udk [Hmuk_1330]

13. dATP:cytidine 5'-phosphotransferase, EC 2.7.1.48
   H(+) + CMP + dADP <-> dATP + cytidine  (intracellular)
   Genes: udk [Hmuk_1330]

14. dGTP:cytidine 5'-phosphotransferase, EC 2.7.1.48
   2 H(+) + CMP + dGDP <-> cytidine + dGTP(3-)  (intracellular)
   Genes: udk [Hmuk_1330]

15. dTTP:cytidine 5'-phosphotransferase, EC 2.7.1.48
   2 H(+) + dTDP + CMP <-> cytidine + dTTP(3-)  (intracellular)
   Genes: udk [Hmuk_1330]

16. dCTP:cytidine 5'-phosphotransferase, EC 2.7.1.48
   2 H(+) + CMP + dCDP <-> cytidine + dCTP(3-)  (intracellular)
   Genes: udk [Hmuk_1330]

17. dUTP:cytidine 5'-phosphotransferase, EC 2.7.1.48
   2 H(+) + CMP + dUDP <-> cytidine + dUTP(3-)  (intracellular)
   Genes: udk [Hmuk_1330]

18. Cytidine-5'-monophosphate phosphohydrolase, EC 3.1.3.1, 3.1.3.2, 3.1.3.5
   H2O + CMP <-> cytidine + phosphate  (intracellular)
   Genes: surE [Hmuk_2355]

19. Cytidine aminohydrolase, EC 3.5.4.5
   H(+) + H2O + cytidine <-> NH4(+) + uridine  (intracellular)
   Genes: cdd [Hmuk_2739] or MetaCyc_GCKD_2794_MONOMER

20. CTP aminohydrolase, EC 3.5.4.13
   H(+) + H2O + CTP(3-) <-> UTP (3-) + NH4(+)  (intracellular)
   Genes: dcd [Hmuk_0021]

21. UTP:ammonia ligase (ADP-forming), EC 6.3.4.2
   2 H(+) + CTP(3-) + ADP + phosphate <-> UTP (3-) + NH4(+) + ATP  (intracellular)
   Genes: pyrG [Hmuk_1393]

22. dCTP aminohydrolase, EC 3.5.4.13, 3.5.4.14
   H(+) + H2O + dCTP(3-) <-> NH4(+) + dUTP(3-)  (intracellular)
   Genes: dcd [Hmuk_0021] or MetaCyc_GCKD_21_MONOMER or MetaCyc_GCKD_258_MONOMER

23. dUTP:uridine 5'-phosphotransferase, EC 2.7.1.48
   2 H(+) + dUDP + UMP(2-) <-> uridine + dUTP(3-)  (intracellular)
   Genes: udk [Hmuk_1330]

24. dUTP nucleotidohydrolase, EC 3.6.1.19, 3.6.1.23
   H2O + dUTP(3-) <-> H(+) + diphosphate(3-) + dUMP  (intracellular)
   Genes: HMUK_RS02810 [Hmuk_0596] or HMUK_RS05610 [Hmuk_1176] or MetaCyc_GCKD_606_MONOMER

25. ATP:dUMP phosphotransferase, EC 2.7.4.14, 2.7.4.22, 2.7.4.25, 2.7.4.4, 2.7.4.9, 2.7.4.-
   dUDP + ADP <-> dUMP + ATP  (intracellular)
   Genes: tmk [Hmuk_1411]

26. 5,10-Methylenetetrahydrofolate:dUMP C-methyltransferase, EC 2.1.1.45
   (6R)-5,10-methylenetetrahydrofolate + dUMP <-> dTMP + dihydrofolate(2-)  (intracellular)
   Genes: thyA [Hmuk_3006] or MetaCyc_GCKD_3063_MONOMER

27. ATP:dTMP phosphotransferase, EC 2.7.4.12, 2.7.4.9
   dTDP + ADP <-> dTMP + ATP  (intracellular)
   Genes: tmk [Hmuk_1411] or MetaCyc_GCKD_1435_MONOMER

28. Thymidylate 5'-phosphohydrolase, EC 3.1.3.35, 3.1.3.5
   H2O + dTMP <-> thymidine + phosphate  (intracellular)
   Genes: surE [Hmuk_2355]

29. dCMP aminohydrolase, EC 3.5.4.12, 3.5.4.14
   H(+) + H2O + dCMP(2-) <-> NH4(+) + dUMP  (intracellular)
   Genes: MetaCyc_GCKD_2112_MONOMER

30. Deoxycytidine aminohydrolase, EC 3.5.4.14, 3.5.4.5
   H(+) + H2O + 2'-deoxycytidine <-> NH4(+) + 2'-deoxyuridine  (intracellular)
   Genes: cdd [Hmuk_2739]

31. Cytosine aminohydrolase, EC 3.5.4.1
   H(+) + H2O + cytosine <-> NH4(+) + uracil  (intracellular)

32. Uridine:phosphate alpha-D-ribosyltransferase, EC 2.4.2.2, 2.4.2.3
   uridine + phosphate <-> uracil + alpha-D-ribose 1-phosphate(2-)  (intracellular)
   Genes: HMUK_RS07280 [Hmuk_1527] or HMUK_RS13285 [Hmuk_2738] or MetaCyc_GCKD_2793_MONOMER

33. UTP:RNA uridylyltransferase, EC 2.7.7.48, 2.7.7.52, 2.7.7.6
   diphosphate(3-) + A 3'-phosphopolynucleotide <-> UTP (3-) + A 3'-phosphopolynucleotide  (intracellular)
   Genes: HMUK_RS00065 [Hmuk_0013] or rpoA2 [Hmuk_0512] or HMUK_RS02370 [Hmuk_0513] or rpoB [Hmuk_0514] or HMUK_RS02380 [Hmuk_0515] or HMUK_RS02385 [Hmuk_0516] or spt4 [Hmuk_0727] or HMUK_RS03470 [Hmuk_0728] or HMUK_RS09400 [Hmuk_1961] or HMUK_RS12540 [Hmuk_2592] or HMUK_RS12565 [Hmuk_2596] or HMUK_RS12570 [Hmuk_2597] or HMUK_RS12950 [Hmuk_2673] or HMUK_RS06460 [Hmuk_1356] or HMUK_RS15435 [Hmuk_3187]

34. CTP:RNA cytidylyltransferase (DNA-directed), EC 2.7.7.48, 2.7.7.6
   A 3'-phosphopolynucleotide + CTP(3-) <-> diphosphate(3-) + A 3'-phosphopolynucleotide  (intracellular)
   Genes: HMUK_RS00065 [Hmuk_0013] or rpoA2 [Hmuk_0512] or HMUK_RS02370 [Hmuk_0513] or rpoB [Hmuk_0514] or HMUK_RS02380 [Hmuk_0515] or HMUK_RS02385 [Hmuk_0516] or spt4 [Hmuk_0727] or HMUK_RS03470 [Hmuk_0728] or HMUK_RS09400 [Hmuk_1961] or HMUK_RS12540 [Hmuk_2592] or HMUK_RS12565 [Hmuk_2596] or HMUK_RS12570 [Hmuk_2597] or HMUK_RS12950 [Hmuk_2673] or HMUK_RS06460 [Hmuk_1356] or HMUK_RS15435 [Hmuk_3187]

35. Deoxycytidine triphosphate:DNA deoxynucleotidyltransferase (DNA-directed), EC 2.7.7.7
   diphosphate(3-) + DNA <-> dCTP(3-) + DNA  (intracellular)
   Genes: HMUK_RS03645 [Hmuk_0763] or HMUK_RS03890 [Hmuk_0817] or priL [Hmuk_0993] or HMUK_RS14025 [Hmuk_2894]

36. dCTP:uridine 5'-phosphotransferase, EC 2.7.1.48
   2 H(+) + dCDP + UMP(2-) <-> uridine + dCTP(3-)  (intracellular)
   Genes: udk [Hmuk_1330]

37. ATP:dCDP phosphotransferase, EC 2.7.4.6
   H(+) + ATP + dCDP <-> dCTP(3-) + ADP  (intracellular)
   Genes: ndk [Hmuk_2624] or MetaCyc_GCKD_2676_MONOMER

38. dATP:uridine 5'-phosphotransferase, EC 2.7.1.48
   H(+) + dADP + UMP(2-) <-> dATP + uridine  (intracellular)
   Genes: udk [Hmuk_1330]

39. dGTP:uridine 5'-phosphotransferase, EC 2.7.1.48
   2 H(+) + dGDP + UMP(2-) <-> uridine + dGTP(3-)  (intracellular)
   Genes: udk [Hmuk_1330]

40. dTTP:uridine 5'-phosphotransferase, EC 2.7.1.48
   2 H(+) + dTDP + UMP(2-) <-> uridine + dTTP(3-)  (intracellular)
   Genes: udk [Hmuk_1330]

41. deoxythymidine triphosphate:DNA deoxynucleotidyltransferase (DNA-directed), EC 2.7.7.7
   diphosphate(3-) + DNA <-> dTTP(3-) + DNA  (intracellular)
   Genes: HMUK_RS03645 [Hmuk_0763] or HMUK_RS03890 [Hmuk_0817] or priL [Hmuk_0993] or HMUK_RS14025 [Hmuk_2894]

42. ATP:dTDP phosphotransferase, EC 2.7.4.6
   H(+) + dTDP + ATP <-> dTTP(3-) + ADP  (intracellular)
   Genes: ndk [Hmuk_2624] or MetaCyc_GCKD_2676_MONOMER

43. Uridine 5'-monophosphate phosphohydrolase, EC 3.1.3.1, 3.1.3.2, 3.1.3.25, 3.1.3.31, 3.1.3.5, 3.1.4.16
   H2O + UMP(2-) <-> uridine + phosphate  (intracellular)
   Genes: surE [Hmuk_2355]

44. Uridine triphosphate pyrophosphohydrolase, EC 3.1.3.31, 3.1.4.1, 3.6.1.19, 3.6.1.23, 3.6.1.8, 3.6.1.9
   H(+) + diphosphate(3-) + UMP(2-) <-> UTP (3-) + H2O  (intracellular)
   Genes: HMUK_RS05610 [Hmuk_1176]

45. ATP:UDP phosphotransferase, EC 2.7.4.6
   H(+) + UDP + ATP <-> UTP (3-) + ADP  (intracellular)
   Genes: ndk [Hmuk_2624] or MetaCyc_GCKD_2676_MONOMER

46. UTP:L-glutamine amido-ligase (ADP-forming), EC 6.3.4.2
   2 H(+) + CTP(3-) + ADP + L-glutamate + phosphate <-> UTP (3-) + H2O + ATP + L-glutamine zwitterion  (intracellular)
   Genes: pyrG [Hmuk_1393] or MetaCyc_GCKD_1417_MONOMER

47. hydrogen-carbonate:L-glutamine amido-ligase (ADP-forming, carbamate-phosphorylating), EC 6.3.5.5
   H2O + 2 ATP + L-glutamine zwitterion + bicarbonate <-> 2 H(+) + carbamoyl phosphate(2-) + 2 ADP + L-glutamate + phosphate  (intracellular)
   Genes: HMUK_RS06980 [Hmuk_1462] or carA [Hmuk_1553] or carB [Hmuk_1632] or MetaCyc_GCKD_1659_MONOMER or MetaCyc_GCKD_2625_MONOMER or MetaCyc_GCKD_1578_MONOMER

48. carbamoyl-phosphate:L-aspartate carbamoyltransferase, EC 2.1.3.2
   H(+) + N-carbamoyl-L-aspartate(2-) + phosphate <-> carbamoyl phosphate(2-) + L-aspartate(1-)  (intracellular)
   Genes: pyrB [Hmuk_2301] or pyrI [Hmuk_2302] or MetaCyc_GCKD_2346_MONOMER or MetaCyc_GCKD_2347_MONOMER

49. ATP:dUDP phosphotransferase, EC 2.7.4.6
   H(+) + ATP + dUDP <-> dUTP(3-) + ADP  (intracellular)
   Genes: ndk [Hmuk_2624]

50. (S)-dihydroorotate:fumarate oxidoreductase, EC 1.3.98.1
   orotate + succinate(2-) <-> (S)-dihydroorotate + fumarate(2-)  (intracellular)
   Genes: HMUK_RS03155 [Hmuk_0662] or MetaCyc_GCKD_679_MONOMER

51. (S)-dihydroorotate amidohydrolase, EC 3.5.2.3
   H2O + (S)-dihydroorotate <-> H(+) + N-carbamoyl-L-aspartate(2-)  (intracellular)
   Genes: HMUK_RS00965 [Hmuk_0212] or MetaCyc_GCKD_214_MONOMER

52. (S)-dihydroorotate:quinone oxidoreductase, EC 1.3.5.2
   orotate + a quinol <-> a quinone + (S)-dihydroorotate  (intracellular)
   Genes: HMUK_RS03155 [Hmuk_0662]

53. (S)-dihydroorotate:NAD+ oxidoreductase, EC 1.3.1.14, 1.3.3.2, 1.3.99.11
   H(+) + NADH(2-) + orotate <-> (S)-dihydroorotate + NAD(+)  (intracellular)
   Genes: HMUK_RS03155 [Hmuk_0662] or MetaCyc_GCKD_679_MONOMER

54. ATP:CDP phosphotransferase, EC 2.7.4.3, 2.7.4.6
   H(+) + CDP + ATP <-> CTP(3-) + ADP  (intracellular)
   Genes: ndk [Hmuk_2624] or MetaCyc_GCKD_2676_MONOMER

55. ATP:CMP phosphotransferase, EC 2.7.4.14, 2.7.4.25, 2.7.4.3
   CDP + ADP <-> ATP + CMP  (intracellular)
   Genes: cmk [Hmuk_1734] or MetaCyc_GCKD_1762_MONOMER

56. 2'-Deoxyuridine 5'-diphosphate:oxidized-thioredoxin 2'-oxidoreductase, EC 1.17.4.1
   thioredoxin + UDP <-> thioredoxin disulfide + H2O + dUDP  (intracellular)
   Genes: HMUK_RS08450 [Hmuk_1766] or HMUK_RS12265 [Hmuk_2539] or HMUK_RS16175 [Hmuk_3349] or HMUK_RS16180 [Hmuk_3350] or MetaCyc_GCKD_3410_MONOMER or MetaCyc_GCKD_1795_MONOMER or MetaCyc_GCKD_3409_MONOMER

57. NADPH:oxidized-thioredoxin oxidoreductase, EC 1.6.4.5, 1.8.1.9
   H(+) + thioredoxin disulfide + NADPH <-> thioredoxin + NADP(+)  (intracellular)
   Genes: HMUK_RS11655 [Hmuk_2414] or MetaCyc_GCKD_2043_MONOMER or MetaCyc_GCKD_2462_MONOMER

58. 2'-Deoxycytidine diphosphate:oxidized-thioredoxin 2'-oxidoreductase, EC 1.17.4.1
   thioredoxin + CDP <-> thioredoxin disulfide + H2O + dCDP  (intracellular)
   Genes: HMUK_RS08450 [Hmuk_1766] or HMUK_RS12265 [Hmuk_2539] or HMUK_RS16175 [Hmuk_3349] or HMUK_RS16180 [Hmuk_3350] or MetaCyc_GCKD_3410_MONOMER or MetaCyc_GCKD_2587_MONOMER

59. ATP:dCMP phosphotransferase, EC 2.7.4.14, 2.7.4.25, 2.7.4.-
   dCDP + ADP <-> dCMP(2-) + ATP  (intracellular)
   Genes: cmk [Hmuk_1734] or MetaCyc_GCKD_1762_MONOMER

60. 2'-Deoxycytidine 5'-monophosphate phosphohydrolase, EC 3.1.3.-, 3.1.3.5
   H2O + dCMP(2-) <-> 2'-deoxycytidine + phosphate  (intracellular)
   Genes: surE [Hmuk_2355]

61. dCDP nucleotidohydrolase, EC 3.6.1.12, 3.6.1.15, 3.6.1.19, 3.6.1.6, 3.6.1.9
   H2O + dCDP <-> H(+) + dCMP(2-) + phosphate  (intracellular)
   Genes: cmk [Hmuk_1734]